# Exopolysaccharide biosynthesis - Corynebacterium pseudotuberculosis 1/06-A
KEGG pathway cod00543
Organism: Corynebacterium pseudotuberculosis 1/06-A (Prokaryotes > Bacteria > Actinomycetota > Corynebacterium)
The steps and any description are KEGG's general ones. This genome's genes are matched to them by orthology.
Class: Metabolism > Glycan biosynthesis and metabolism

Genes
* rfe (Cp106_0825): Undecaprenyl-phosphate alpha-N-acetylglucosaminyl 1-phosphate transferase [K02851; EC 2.7.8.33, 2.7.8.35]
* cysE (Cp106_1656): Serine acetyltransferase [K00640; EC 2.3.1.30]
